A KEGG organism pathway
Organism: Haemophilus influenzae PittGG (nontypeable) (Prokaryotes > Bacteria > other Gammaproteobacteria > Haemophilus)
The steps and any description are KEGG's general ones. This genome's genes are matched to them by orthology.
Only part of this genome's gene assignments is listed here.

Genes
* CGSHiGG_08105: translocase [K03070; EC 7.4.2.8]
* clpX (CGSHiGG_06895): preprotein translocase subunit SecE [K03073]
* CGSHiGG_05450: protein-export membrane protein [K03075]
* secY (CGSHiGG_07490): preprotein translocase subunit SecY [K03076]
* CGSHiGG_03095: Signal recognition particle protein [K03106; EC 3.6.5.4]

Name of this pathway: Bacterial secretion system - Haemophilus influenzae PittGG (nontypeable)
KEGG pathway hiq03070
Class: Environmental Information Processing > Membrane transport

Gram-negative bacteria secrete a wide range of proteins whose functions include biogenesis of organelles, such as pilli and flagella, nutrient acquisition, virulence, and efflux of drugs and other toxins. Six distinct secretion systems have been shown to mediate protein export through the inner and outer membranes of Gram-negative bacteria. These pathways are highly conserved throughout the Gram-negative bacterial species. In Gram-positive bacteria, secreted proteins are commonly translocated across the single membrane by the Sec pathway or the two-arginine (Tat) pathway.
